One subsystem of Citrobacter_portucalensis_Metacyc (JunGeng/Microbiota-D3), a genome-scale metabolic model of Citrobacter portucalensis: 4 reactions and 4 genes.

reaction | equation | compartment | EC | gene rule | PMID
glucose-1-phosphate thymidylyltransferase;dTDP-glucose pyrophosphorylase | alpha-D-glucopyranose 1-phosphate + H+ + dTTP -> dTDP-alpha-D-glucose + diphosphate | system | 2.7.7.24 | WP_079935201.1 | -
dTDP-glucose 4,6-dehydratase;dTDP-D-glucose 4,6-dehydratase;dTDP-glucose-4,6-dehydratase | dTDP-alpha-D-glucose -> dTDP-4-dehydro-6-deoxy-alpha-D-glucopyranose + H2O | system | 4.2.1.46 | WP_079935202.1 | -
dTDP-4-dehydro-6-deoxy-D-glucose transaminase | 2-oxoglutarate + dTDP-4-amino-4,6-dideoxy-alpha-D-galactose <-> dTDP-4-dehydro-6-deoxy-alpha-D-glucopyranose + L-glutamate | system | 2.6.1.59 | WP_032945690.1 | -
dTDP-4-amino-4,6-dideoxy-D-galactose acyltransferase | acetyl-CoA + dTDP-4-amino-4,6-dideoxy-alpha-D-galactose -> CoA + H+ + dTDP-4-acetamido-4,6-dideoxy-alpha-D-galactose | system | 2.3.1.210 | WP_079935200.1 | 16855251

Subsystem: dTDP-N-acetylthomosamine biosynthesis